357276.0 (lanl/friendlyNets): Reactions with no subsystem (part 1 of 2)
Organism: Phocaeicola dorei
250 reactions and 220 genes.

1. palmitoyl-lipoteichoic acid synthesis (n=24), linked, glucose substituted, EC 2.4.1.52
   24 UDP-glucose + Palmitoyllipoteichoic acid (n=24), linked, unsubstituted ⇌ 24 UDP + Palmitoyllipoteichoic acid (n=24), linked, glucose substituted  (cytosol)
   Genes: WP_117682139.1

2. FACOAL160(ISO), EC 6.2.1.3
   fa6 + ATP + CoA → AMP + fa6coa + PPi  (cytosol)
   Genes: WP_117682236.1 or WP_007842133.1 or WP_087339026.1 or GKD17_RS08080 [WP_008652358.1] or GKD17_RS16245 [WP_007839880.1] or WP_185117682.1

3. [Acyl-carrier-protein] acetyltransferase
   Myristoyl-ACP + CoA ⇌ Myristoyl-CoA + ACP  (cytosol)
   Genes: fabD [WP_008653546.1]

4. stearyl-ACP:[acyl-carrier-protein] transferase, EC 2.3.1.3
   Octodecanoyl-ACP + CoA + H+ ⇌ strcoa + ACP  (cytosol)
   Genes: fabD [WP_008653546.1] or GKD17_RS06735 [WP_007837723.1]

5. acyl-[acyl-carrier-protein] synthetase  (n-C16:1), EC 6.2.1.20
   hexadecenoate + ATP + ACP → Hexadecenoyl-ACP + PPi + AMP + 2 H+  (cytosol)
   Genes: WP_087339922.1 or GKD17_RS21730 [WP_005844276.1] or GKD17_RS21565 [WP_007833804.1] or WP_087337161.1

6. laurate-[acyl-carrier-protein] ligase, EC 6.2.1.20
   ATP + ddca + ACP → PPi + AMP + H+ + Dodecanoyl-ACP  (cytosol)
   Genes: WP_087339922.1 or GKD17_RS21730 [WP_005844276.1] or GKD17_RS21565 [WP_007833804.1] or WP_087337161.1

7. glycerol-3-phosphate acyltransferase (C12:0), EC 2.3.1.15
   Glycerol-3-phosphate + Dodecanoyl-ACP → 1-dodecanoyl-sn-glycerol 3-phosphate + ACP  (cytosol)
   Genes: WP_087339922.1 or GKD17_RS21730 [WP_005844276.1] or GKD17_RS21565 [WP_007833804.1] or WP_087337161.1

8. acyl-[acyl-carrier-protein] synthetase  (n-C14:1), EC 6.2.1.20
   tetradecenoate + ATP + ACP → PPi + AMP + 2 H+ + Tetradecenoyl-ACP  (cytosol)
   Genes: WP_087339922.1 or GKD17_RS21730 [WP_005844276.1] or GKD17_RS21565 [WP_007833804.1] or WP_087337161.1

9. glycerol-3-phosphate acyltransferase (C14:1), EC 2.3.1.15
   Tetradecenoyl-ACP + 2 H+ + Glycerol-3-phosphate → 1-tetradec-7-enoyl-sn-glycerol 3-phosphate + ACP  (cytosol)
   Genes: WP_087339922.1 or GKD17_RS21730 [WP_005844276.1] or GKD17_RS21565 [WP_007833804.1] or WP_087337161.1

10. biomass
   0.00280616 Heme + 0.0250106 Peptidoglycan polymer (n subunits) + 0.00280616 Siroheme + 0.0311453 Phosphatidylglycerol dioctadecanoyl + 0.0250106 core oligosaccharide lipid A + 0.00280616 Ca2+ + 0.0311453 Stearoylcardiolipin (B. subtilis) + 0.00280616 Calomide + 0.00280616 Tetrahydrofolate + 0.00280616 Ubiquinone-8 + 0.00280616 Fe2+ + 0.00280616 Menaquinone 8 + 0.00280616 Riboflavin + 0.00280616 NAD + 40.1102 ATP + 0.219088 L-Glutamate + 0.0908319 UTP + 0.00280616 FMN + 0.00280616 Spermidine + 0.00280616 CoA + 0.0311453 phosphatidylethanolamine dioctadecanoyl + 0.00280616 Sulfate + 0.427934 L-Alanine + DNA replication + 0.00280616 Mn2+ + 0.00280616 Zn2+ + 0.211073 L-Threonine + 0.00280616 10-Formyltetrahydrofolate + 0.00280616 Pyridoxal phosphate + 0.00280616 BIOT + 0.00280616 ACP + 0.246697 L-Arginine + 0.00280616 S-Adenosyl-L-methionine + 0.0157642 TTP + Protein biosynthesis + 0.135407 GTP + 0.375389 L-Leucine + 0.00280616 GSH + 0.00280616 Co2+ + 0.00280616 Cu2+ + 0.200831 L-Aspartate + 0.184355 L-Proline + 0.0841036 CTP + 0.00280616 2-Demethylmenaquinone 8 + 0.241799 L-Isoleucine + 0.219088 L-Glutamine + 0.00280616 NADP + 0.00280616 5-Methyltetrahydrofolate + 0.50987 Glycine + 0.154519 L-Phenylalanine + RNA transcription + 0.00280616 Putrescine + 0.0162769 dCTP + 0.200831 L-Asparagine + 0.127801 L-Methionine + 0.00280616 UDP-N-acetylglucosamine + 0.0157642 dATP + 0.00280616 Cl- + 0.352233 L-Valine + 0.0250106 Bactoprenyl diphosphate + 0.120677 L-Tyrosine + 0.0472019 L-Tryptophan + 0.0162769 dGTP + 0.00280616 fe3 + 0.0761465 L-Cysteine + 0.00280616 TPP + 0.0792636 L-Histidine + 35.5403 H2O + 0.00280616 FAD + 0.179456 L-Serine + 0.00280616 K+ + 0.285438 L-Lysine + 0.00280616 Mg → 0.00280616 apo-ACP + Biomass + 0.0250106 Peptidoglycan polymer (n-1 subunits) + 40 ADP + 40 H+ + 0.4846 PPi + 39.9972 Phosphate + 0.00280616 Dimethylbenzimidazole + 0.00280616 Cobinamide  (cytosol)

11. Peptidoglycan subunit synthesis
   Undecaprenyl-diphospho-N-acetylmuramoyl--N-acetylglucosamine-L-ala-D-glu-meso-2-6-diaminopimeloyl-D-ala-D-ala + Peptidoglycan polymer (n-1 subunits) → Bactoprenyl diphosphate + Peptidoglycan polymer (n subunits)  (cytosol)

12. DNA replication
   → DNA replication  (cytosol)
   Genes: WP_008157770.1 or dnaG [WP_007833144.1] or (WP_007847280.1 and dnaA [WP_007839898.1] and (GKD17_RS05915 [WP_005816321.1] or GKD17_RS05940 [WP_004319910.1] or GKD17_RS15530 [WP_007832113.1]) and dnaE [WP_007836348.1] and gyrB [WP_007834731.1] and WP_117682291.1 and WP_008654746.1 and WP_087337277.1 and dnaN [WP_007843965.1] and GKD17_RS02780 [WP_007836435.1] and WP_117681992.1)

13. aminopeptidase, EC 3.4.13.18
   gly-asp-L + H2O ⇌ L-Aspartate + Glycine  (cytosol)
   Genes: GKD17_RS17175 [WP_007839446.1] or WP_087338660.1 or map [WP_007835433.1] or WP_087337677.1 or GKD17_RS17175 [WP_007839446.1]

14. Gly-Phe aminopeptidase, EC 3.4.11.2
   Gly-Phe + H2O ⇌ L-Phenylalanine + Glycine  (cytosol)
   Genes: GKD17_RS17175 [WP_007839446.1] or WP_087338660.1 or map [WP_007835433.1] or WP_087337677.1 or GKD17_RS17175 [WP_007839446.1]

15. aminopeptidase, EC 3.4.13.18
   L-alanylglycine + H2O ⇌ L-Alanine + Glycine  (cytosol)
   Genes: GKD17_RS17175 [WP_007839446.1] or WP_087338660.1 or map [WP_007835433.1] or WP_087337677.1 or GKD17_RS17175 [WP_007839446.1]

16. Gly-Try aminopeptidase, EC 3.4.11.2
   Gly-Tyr + H2O ⇌ L-Tyrosine + Glycine  (cytosol)
   Genes: GKD17_RS17175 [WP_007839446.1] or WP_087338660.1 or map [WP_007835433.1] or WP_087337677.1 or GKD17_RS17175 [WP_007839446.1]

17. aminopeptidase, EC 3.4.13.18
   Gly-Gln + H2O ⇌ Glycine + L-Glutamine  (cytosol)
   Genes: GKD17_RS17175 [WP_007839446.1] or WP_087338660.1 or map [WP_007835433.1] or WP_087337677.1 or GKD17_RS17175 [WP_007839446.1]

18. Gly-Cys aminopeptidase, EC 3.4.11.2
   Gly-Cys + H2O ⇌ Glycine + L-Cysteine  (cytosol)
   Genes: GKD17_RS17175 [WP_007839446.1] or WP_087338660.1 or map [WP_007835433.1] or WP_087337677.1 or GKD17_RS17175 [WP_007839446.1]

19. methionyl aminopeptidase
   gly-glu-L + H2O ⇌ L-Glutamate + Glycine  (cytosol)
   Genes: GKD17_RS17175 [WP_007839446.1] or WP_087338660.1 or map [WP_007835433.1] or WP_087337677.1 or GKD17_RS17175 [WP_007839446.1]

20. 10-Formyltetrahydrofolate:L-glutamate ligase (ADP-forming), EC 6.3.2.12, 6.3.2.17
   10-Formyltetrahydrofolate + ATP + L-Glutamate → 10-Formyl-THF-L-glutamate + ADP + Phosphate + H+  (cytosol)
   Genes: GKD17_RS05030 [WP_007837206.1] and GKD17_RS05030 [WP_007837206.1]

21. methionyl aminopeptidase
   ala-L-glu-L + H2O ⇌ L-Glutamate + L-Alanine  (cytosol)
   Genes: GKD17_RS17175 [WP_007839446.1] or WP_087338660.1 or map [WP_007835433.1] or WP_087337677.1 or GKD17_RS17175 [WP_007839446.1]

22. methionyl aminopeptidase
   ala-L-Thr-L + H2O ⇌ L-Threonine + L-Alanine  (cytosol)
   Genes: GKD17_RS17175 [WP_007839446.1] or WP_087338660.1 or map [WP_007835433.1] or WP_087337677.1 or GKD17_RS17175 [WP_007839446.1]

23. aminopeptidase, EC 3.4.13.18
   Ala-Gln + H2O ⇌ L-Alanine + L-Glutamine  (cytosol)
   Genes: GKD17_RS17175 [WP_007839446.1] or WP_087338660.1 or map [WP_007835433.1] or WP_087337677.1 or GKD17_RS17175 [WP_007839446.1]

24. aminopeptidase, EC 3.4.13.18
   ala-L-asp-L + H2O ⇌ L-Alanine + L-Aspartate  (cytosol)
   Genes: GKD17_RS17175 [WP_007839446.1] or WP_087338660.1 or map [WP_007835433.1] or WP_087337677.1 or GKD17_RS17175 [WP_007839446.1]

25. aminopeptidase, EC 3.4.13.18
   Ala-His + H2O ⇌ L-Alanine + L-Histidine  (cytosol)
   Genes: GKD17_RS17175 [WP_007839446.1] or WP_087338660.1 or map [WP_007835433.1] or WP_087337677.1 or GKD17_RS17175 [WP_007839446.1]

26. methionyl aminopeptidase
   met-L-ala-L + H2O + H+ ⇌ L-Alanine + L-Methionine  (cytosol)
   Genes: GKD17_RS17175 [WP_007839446.1] or WP_087338660.1 or map [WP_007835433.1] or WP_087337677.1 or GKD17_RS17175 [WP_007839446.1]

27. UDP-N-acetylmuramate-alanine ligase
   ATP + L-Alanine + UDP-MurNAc → H2O + ADP + Phosphate + UDP-N-acetylmuramoyl-L-alanine  (cytosol)

28. L-methionine:thioredoxin-disulfide S-oxidoreductase [L-methionine (R)-S-oxide-forming], EC 1.8.4.14
   H2O + L-Methionine + trdox ⇌ L-Methionine (R)-S-oxide + trdrd  (cytosol)
   Genes: GKD17_RS13195 [WP_007844402.1]

29. O3-acetyl-L-serine:thiosulfate 2-amino-2-carboxyethyltransferase (reducing, L-cysteine-forming), EC 2.5.1.47, 2.5.1.49
   H2S2O3 + O-Acetyl-L-serine + trdrd → Acetate + Sulfite + H+ + L-Cysteine + trdox  (cytosol)
   Genes: WP_087339600.1 or WP_032528664.1

30. hydrogen peroxide reductase (thioredoxin), EC 1.11.1.-
   H2O2 + trdrd → 2 H2O + trdox  (cytosol)
   Genes: bcp [WP_007837334.1]

31. aminopeptidase, EC 3.4.13.18
   Gly-Met + H2O ⇌ Glycine + L-Methionine  (cytosol)
   Genes: GKD17_RS17175 [WP_007839446.1] or WP_087338660.1 or map [WP_007835433.1] or WP_087337677.1 or GKD17_RS17175 [WP_007839446.1]

32. Gly-Leu aminopeptidase, EC 3.4.11.2
   Gly-Leu + H2O ⇌ Glycine + L-Leucine  (cytosol)
   Genes: GKD17_RS17175 [WP_007839446.1] or WP_087338660.1 or map [WP_007835433.1] or WP_087337677.1 or GKD17_RS17175 [WP_007839446.1]

33. methionyl aminopeptidase
   gly-asn-L + H2O ⇌ Glycine + L-Asparagine  (cytosol)
   Genes: GKD17_RS17175 [WP_007839446.1] or WP_087338660.1 or map [WP_007835433.1] or WP_087337677.1 or GKD17_RS17175 [WP_007839446.1]

34. Sulfate adenyltransferase
   GTP + Sulfate + H2O + ATP → GDP + APS + Phosphate + PPi + H+  (cytosol)
   Genes: WP_087339592.1 and WP_007843651.1

35. O-Succinylbenzoyl-CoA 1,4-dihydroxy-2-naphthoate-lyase, EC 4.1.3.36
   Succinylbenzoyl-CoA → CoA + 1-4-Dihydroxy-2-naphthoate  (cytosol)
   Genes: menB [WP_007837547.1]

36. 1-tetradecanoyl-sn-glycerol 3-phosphate O-acyltransferase (n-C14:0), EC 2.3.1.51
   1-tetradecanoyl-sn-glycerol 3-phosphate + H+ + Myristoyl-ACP → 1,2-ditetradecanoyl-sn-glycerol 3-phosphate + ACP  (cytosol)
   Genes: GKD17_RS04575 [WP_007837033.1]

37. CDP-diacylglycerol synthetase (n-C14:0), EC 2.7.7.41
   CTP + 1,2-ditetradecanoyl-sn-glycerol 3-phosphate → PPi + H+ + CDP-1,2-ditetradecanoylglycerol  (cytosol)
   Genes: GKD17_RS03250 [WP_007836270.1]

38. Phosphatidylserine syntase (n-C14:0), EC 2.7.8.8
   CDP-1,2-ditetradecanoylglycerol + L-Serine → phosphatidylserine ditetradecanoyl + CMP + 2 H+  (cytosol)
   Genes: GKD17_RS03010 [WP_007840653.1]

39. Phosphatidylserine decarboxylase (n-C14:0), EC 4.1.1.65
   2 H+ + phosphatidylserine ditetradecanoyl → phosphatidylethanolamine ditetradecanoyl + CO2  (cytosol)
   Genes: WP_007845884.1

40. Lactose galactohydrolase, EC 3.2.1.108, 3.2.1.23
   LACT + H2O ⇌ Galactose + D-Glucose  (cytosol)
   Genes: WP_087337113.1 or WP_007840419.1 or GKD17_RS17125 [WP_007831526.1] or WP_117681934.1 or WP_032934171.1 or WP_008674980.1 or GKD17_RS18615 [WP_007833103.1] or WP_117682212.1 or WP_007848267.1 or WP_038607817.1 or GKD17_RS02680 [WP_007836461.1] or WP_008653902.1 or WP_032933466.1 or WP_227216216.1 or GKD17_RS18205 [WP_007830905.1] or WP_117681962.1 or GKD17_RS07695 [WP_007838025.1] or WP_087339075.1 or lacZ [WP_007831108.1] or WP_087338800.1 or WP_117682064.1 or WP_087336821.1 or WP_008655512.1 or WP_087337376.1 or WP_117682221.1

41. D-glucose aldose-ketose-isomerase, EC 5.3.1.5
   D-Glucose ⇌ D-Fructose  (cytosol)
   Genes: xylA [WP_005851486.1]

42. ATP:D-fructose 6-phosphotransferase, EC 2.7.1.1, 2.7.1.4
   D-Fructose + ATP → ADP + H+ + D-fructose-6-phosphate  (cytosol)
   Genes: WP_038605146.1 or GKD17_RS02050 [WP_007842209.1]

43. D-mannose-6-phosphate aldose-ketose-isomerase, EC 5.3.1.8
   D-mannose-6-phosphate ⇌ D-fructose-6-phosphate  (cytosol)
   Genes: GKD17_RS02225 [WP_007836655.1]

44. D-glucose-6-phosphate aldose-ketose-isomerase, EC 5.3.1.9
   D-glucose-6-phosphate ⇌ D-fructose-6-phosphate  (cytosol)
   Genes: GKD17_RS15655 [WP_007832087.1]

45. Amylomaltase (maltohexaose), EC 2.4.1.25
   Maltose + Maltohexaose ⇌ Maltoheptaose + D-Glucose  (cytosol)
   Genes: WP_008655564.1

46. diacylglycerol kinase (n-C14:1), EC 2.7.1.107
   1,2-Diacyl-sn-glycerol ditetradec-7-enoyl + ATP → 1,2-ditetradec-7-enoyl-sn-glycerol 3-phosphate + ADP  (cytosol)
   Genes: GKD17_RS08350 [WP_007838259.1]

47. CDP-diacylglycerol synthetase (n-C14:1), EC 2.7.7.41
   CTP + 1,2-ditetradec-7-enoyl-sn-glycerol 3-phosphate → CDP-1,2-ditetradec-7-enoylglycerol + PPi + H+  (cytosol)
   Genes: GKD17_RS03250 [WP_007836270.1]

48. Phosphatidylserine syntase (n-C14:1), EC 2.7.8.8
   L-Serine + CDP-1,2-ditetradec-7-enoylglycerol → CMP + 2 H+ + phosphatidylserine ditetradec-7-enoyl  (cytosol)
   Genes: GKD17_RS03010 [WP_007840653.1]

49. Phosphatidylserine decarboxylase (n-C14:1), EC 4.1.1.65
   phosphatidylserine ditetradec-7-enoyl + 2 H+ → phosphatidylethanolamine ditetradec-7-enoyl + CO2  (cytosol)
   Genes: WP_007845884.1

50. anteisoheptadecanoyl-Diacylglycerol kinase, EC 2.7.1.107
   1,2-Dianteisoheptadecanoyl-sn-glycerol + ATP ⇌ 1,2-dianteisoheptadecanoyl-sn-glycerol 3-phosphate + ADP  (cytosol)
   Genes: GKD17_RS08350 [WP_007838259.1]

51. anteisoheptadecanoyl-phosphatidate cytidylyltransferase, EC 2.7.7.41
   CTP + 1,2-dianteisoheptadecanoyl-sn-glycerol 3-phosphate → PPi + H+ + CDP-1,2-dianteisoheptadecanoylglycerol  (cytosol)
   Genes: GKD17_RS03250 [WP_007836270.1]

52. anteisoheptadecanoyl-CDPdiacylglycerol-serine O-phosphatidyltransferase, EC 2.7.8.8
   CDP-1,2-dianteisoheptadecanoylglycerol + L-Serine → Dianteisoheptadecanoylphosphatidylserine + CMP + 2 H+  (cytosol)
   Genes: GKD17_RS03010 [WP_007840653.1]

53. anteisoheptadecanoyl-phosphatidylserine decarboxylase, EC 4.1.1.65
   2 H+ + Dianteisoheptadecanoylphosphatidylserine → Dianteisoheptadecanoylphosphatidylethanolamine + CO2  (cytosol)
   Genes: WP_007845884.1

54. 6-methyl-trans-oct-2-enoyl-ACP:NAD+ oxidoreductase (A-specific), EC 1.3.1.0
   6-methyl-trans-oct-2-enoyl-ACP + NADH + H+ → 6-methyl-octanoyl-ACP + NAD  (cytosol)
   Genes: GKD17_RS03610 [WP_005845903.1]

55. Glycerophosphodiester phosphodiesterase (Glycerophosphoglycerol), EC 3.1.4.46
   Glycerophosphoglycerol + H2O → Glycerol-3-phosphate + Glycerol + H+  (cytosol)
   Genes: WP_087338641.1 or WP_007848293.1

56. Glycerophosphodiester phosphodiesterase (Glycerophosphoserine), EC 3.1.4.46
   Glycerophosphoserine + H2O ⇌ L-Serine + H+ + Glycerol-3-phosphate  (cytosol)
   Genes: WP_087338641.1 or WP_007848293.1

57. isohexadecanoyl-CDPdiacylglycerol-serine O-phosphatidyltransferase, EC 2.7.8.8
   CDP-1,2-diisohexadecanoylglycerol + L-Serine → Diisohexadecanoylphosphatidylserine + CMP + 2 H+  (cytosol)
   Genes: GKD17_RS03010 [WP_007840653.1]

58. isohexadecanoyl-phosphatidylserine decarboxylase, EC 4.1.1.65
   2 H+ + Diisohexadecanoylphosphatidylserine → Diisohexadecanoylphosphatidylethanolamine + CO2  (cytosol)
   Genes: WP_007845884.1

59. isotetradecanoyl-CDPdiacylglycerol-serine O-phosphatidyltransferase, EC 2.7.8.8
   CDP-1,2-diisotetradecanoylglycerol + L-Serine → Diisotetradecanoylphosphatidylserine + CMP + 2 H+  (cytosol)
   Genes: GKD17_RS03010 [WP_007840653.1]

60. isotetradecanoyl-phosphatidylserine decarboxylase, EC 4.1.1.65
   2 H+ + Diisotetradecanoylphosphatidylserine → Diisotetradecanoylphosphatidylethanolamine + CO2  (cytosol)
   Genes: WP_007845884.1

61. Phosphatidylserine syntase (n-C16:1), EC 2.7.8.8
   CDP-1,2-dihexadec-9-enoylglycerol + L-Serine → phosphatidylserine dihexadec-9-enoyl + CMP + 2 H+  (cytosol)
   Genes: GKD17_RS03010 [WP_007840653.1]

62. Phosphatidylserine decarboxylase (n-C16:1), EC 4.1.1.65
   2 H+ + phosphatidylserine dihexadec-9-enoyl → phosphatidylethanolamine dihexadec-9enoyl + CO2  (cytosol)
   Genes: WP_007845884.1

63. anteisopentadecanoyl-CDPdiacylglycerol-serine O-phosphatidyltransferase, EC 2.7.8.8
   CDP-1,2-dianteisopentadecanoylglycerol + L-Serine → Dianteisopentadecanoylphosphatidylserine + CMP + 2 H+  (cytosol)
   Genes: GKD17_RS03010 [WP_007840653.1]

64. anteisopentadecanoyl-phosphatidylserine decarboxylase, EC 4.1.1.65
   2 H+ + Dianteisopentadecanoylphosphatidylserine → Dianteisopentadecanoylphosphatidylethanolamine + CO2  (cytosol)
   Genes: WP_007845884.1

65. Phosphatidylserine syntase (n-C18:0), EC 2.7.8.8
   L-Serine + CDP-1,2-dioctadecanoylglycerol → CMP + 2 H+ + phosphatidylserine dioctadecanoyl  (cytosol)
   Genes: GKD17_RS03010 [WP_007840653.1]

66. Phosphatidylserine decarboxylase (n-C18:0), EC 4.1.1.65
   phosphatidylserine dioctadecanoyl + 2 H+ → phosphatidylethanolamine dioctadecanoyl + CO2  (cytosol)
   Genes: WP_007845884.1

67. Phosphatidylserine syntase (n-C12:0), EC 2.7.8.8
   L-Serine + CDP-1,2-didodecanoylglycerol → CMP + 2 H+ + phosphatidylserine didodecanoyl  (cytosol)
   Genes: GKD17_RS03010 [WP_007840653.1]

68. Phosphatidylserine decarboxylase (n-C12:0), EC 4.1.1.65
   phosphatidylserine didodecanoyl + 2 H+ → phosphatidylethanolamine didodecanoyl + CO2  (cytosol)
   Genes: WP_007845884.1

69. isopentadecanoyl-CDPdiacylglycerol-serine O-phosphatidyltransferase, EC 2.7.8.8
   CDP-1,2-diisopentadecanoylglycerol + L-Serine → CMP + 2 H+ + Diisopentadecanoylphosphatidylserine  (cytosol)
   Genes: GKD17_RS03010 [WP_007840653.1]

70. isopentadecanoyl-phosphatidylserine decarboxylase, EC 4.1.1.65
   Diisopentadecanoylphosphatidylserine + 2 H+ → Diisopentadecanoylphosphatidylethanolamine + CO2  (cytosol)
   Genes: WP_007845884.1

71. isoheptadecanoyl-CDPdiacylglycerol-serine O-phosphatidyltransferase, EC 2.7.8.8
   CDP-1,2-diisoheptadecanoylglycerol + L-Serine → Diisoheptadecanoylphosphatidylserine + CMP + 2 H+  (cytosol)
   Genes: GKD17_RS03010 [WP_007840653.1]

72. isoheptadecanoyl-phosphatidylserine decarboxylase, EC 4.1.1.65
   2 H+ + Diisoheptadecanoylphosphatidylserine → Diisoheptadecanoylphosphatidylethanolamine + CO2  (cytosol)
   Genes: WP_007845884.1

73. Phosphatidylserine syntase (n-C18:1), EC 2.7.8.8
   L-Serine + CDP-1,2-dioctadec-11-enoylglycerol → phosphatidylserine dioctadec-11-enoyl + CMP + 2 H+  (cytosol)
   Genes: GKD17_RS03010 [WP_007840653.1]

74. Phosphatidylserine decarboxylase (n-C18:1), EC 4.1.1.65
   2 H+ + phosphatidylserine dioctadec-11-enoyl → phosphatidylethanolamine dioctadec-11-enoyl + CO2  (cytosol)
   Genes: WP_007845884.1

75. Phosphatidylserine syntase (n-C16:0), EC 2.7.8.8
   L-Serine + CDP-1,2-dihexadecanoylglycerol → CMP + 2 H+ + phosphatidylserine dihexadecanoyl  (cytosol)
   Genes: GKD17_RS03010 [WP_007840653.1]

76. Phosphatidylserine decarboxylase (n-C16:0), EC 4.1.1.65
   phosphatidylserine dihexadecanoyl + 2 H+ → phosphatidylethanolamine dihexadecanoyl + CO2  (cytosol)
   Genes: WP_007845884.1

77. glycerol-3-phosphate acyltransferase (C16:0), EC 2.3.1.15
   Palmitoyl-ACP + 2 H+ + Glycerol-3-phosphate → 1-hexadecanoyl-sn-glycerol 3-phosphate + ACP  (cytosol)
   Genes: WP_087339922.1 or GKD17_RS21730 [WP_005844276.1] or GKD17_RS21565 [WP_007833804.1] or WP_087337161.1

78. Phosphatidylglycerol synthase (n-C18:0), EC 2.7.8.5
   Glycerol-3-phosphate + CDP-1,2-dioctadecanoylglycerol → CMP + Phosphatidylglycerophosphate dioctadecanoyl  (cytosol)

79. phosphatidylglycerol phosphate phosphatase (n-C18:0), EC 3.1.3.27
   Phosphatidylglycerophosphate dioctadecanoyl + H2O → Phosphate + H+ + Phosphatidylglycerol dioctadecanoyl  (cytosol)

80. stearoyl-cardiolipin synthase
   2 Phosphatidylglycerol dioctadecanoyl → Glycerol + Stearoylcardiolipin (B. subtilis)  (cytosol)

81. biotin-carboxyl-carrier-protein:carbon-dioxide ligase (ADP-forming), EC 6.3.4.14
   H2CO3 + Holo-[carboxylase] + ATP → Carboxybiotin-carboxyl-carrier protein + ADP + Phosphate + H+  (cytosol)
   Genes: GKD17_RS01500 [WP_005845446.1] and WP_264389208.1

82. 12-methyl-trans-tetra-dec-2-enoyl-ACP:NAD+ oxidoreductase (A-specific), EC 1.3.1.0
   12-methyl-trans-tetra-dec-2-enoyl-ACP + NADH + H+ → 12-methyl-tetra-decanoyl-ACP + NAD  (cytosol)
   Genes: GKD17_RS03610 [WP_005845903.1]

83. 13-methyl-3-oxo-tetra-decanoyl-ACP:NADP+ oxidoreductase, EC 1.1.1.0
   13-methyl-3-oxo-tetra-decanoyl-ACP + NADPH + H+ ⇌ 13-methyl-3-hydroxy-tetra-decanoyl-ACP + NADP  (cytosol)
   Genes: WP_025017603.1

84. ATP:L-selenomethione S-adenosyltransferase, EC 2.5.1.6
   Selenomethionine + H2O + ATP → Se-Adenosylselenomethionine + Phosphate + PPi + H+  (cytosol)
   Genes: metK [WP_007834270.1]

85. 8-methyl-3-oxo-nonanoyl-ACP:NADP+ oxidoreductase, EC 1.1.1.0
   8-methyl-3-oxo-nonanoyl-ACP + NADPH + H+ ⇌ 8-methyl-3-hydroxy-nonanoyl-ACP + NADP  (cytosol)
   Genes: WP_025017603.1

86. NAD kinase (dTTP), EC 2.7.1.23
   TTP + NAD → dTDP + NADP + H+  (cytosol)
   Genes: GKD17_RS18560 [WP_007833129.1]

87. palmitoyl-lipoteichoic acid synthesis (n=24), linked, N-acetylglucosamine substituted, EC 2.7.8.-
   24 UDP-N-acetylglucosamine + Palmitoyllipoteichoic acid (n=24), linked, unsubstituted ⇌ Palmitoyllipoteichoic acid (n=24), linked, N-acetyl-D-glucosamine + 24 UDP  (cytosol)
   Genes: WP_250706581.1 or GKD17_RS05585 [WP_008021343.1]

88. methionyl aminopeptidase
   gly-pro-L + H2O → L-Proline + Glycine  (cytosol)
   Genes: GKD17_RS17175 [WP_007839446.1] or WP_087338660.1 or map [WP_007835433.1] or WP_087337677.1 or GKD17_RS17175 [WP_007839446.1]

89. proline oxidase, EC 1.5.1.2
   L-Proline + Ubiquinone-8 → H+ + 1-Pyrroline-5-carboxylate + Ubiquinol-8  (cytosol)
   Genes: WP_007850324.1

90. FACOAL150(anteiso), EC 6.2.1.3
   fa4 + ATP + CoA → fa4coa + PPi + AMP  (cytosol)
   Genes: WP_117682236.1 or WP_007842133.1 or WP_087339026.1 or GKD17_RS08080 [WP_008652358.1] or GKD17_RS16245 [WP_007839880.1] or WP_185117682.1

91. isopentadecanoyl-Diacylglycerol kinase, EC 2.7.1.107
   1,2-Diisopentadecanoyl-sn-glycerol + ATP ⇌ 1,2-diisopentadecanoyl-sn-glycerol 3-phosphate + ADP  (cytosol)
   Genes: GKD17_RS08350 [WP_007838259.1]

92. isopentadecanoyl-phosphatidate cytidylyltransferase, EC 2.7.7.41
   CTP + 1,2-diisopentadecanoyl-sn-glycerol 3-phosphate → PPi + H+ + CDP-1,2-diisopentadecanoylglycerol  (cytosol)
   Genes: GKD17_RS03250 [WP_007836270.1]

93. anteisopentadecanoyl-lipoteichoic acid synthesis (n=24), linked, N-acetylglucosamine substituted, EC 2.7.8.-
   Anteisopentadecanoyllipoteichoic acid (n=24), linked, unsubstituted + 24 UDP-N-acetylglucosamine ⇌ Anteisopentadecanoyllipoteichoic acid (n=24), linked, N-acetyl-D-glucosamine + 24 UDP  (cytosol)
   Genes: WP_250706581.1 or GKD17_RS05585 [WP_008021343.1]

94. 8-methyl-trans-dec-2-enoyl-ACP:NAD+ oxidoreductase (A-specific), EC 1.3.1.0
   8-methyl-trans-dec-2-enoyl-ACP + NADH + H+ → 8-methyl-decanoyl-ACP + NAD  (cytosol)
   Genes: GKD17_RS03610 [WP_005845903.1]

95. diacylglycerol kinase (n-C18:1), EC 2.7.1.107
   1,2-Diacyl-sn-glycerol dioctadec-11-enoyl + ATP ⇌ 1,2-dioctadec-11-enoyl-sn-glycerol 3-phosphate + ADP  (cytosol)
   Genes: GKD17_RS08350 [WP_007838259.1]

96. CDP-diacylglycerol synthetase (n-C18:1), EC 2.7.7.41
   CTP + 1,2-dioctadec-11-enoyl-sn-glycerol 3-phosphate → CDP-1,2-dioctadec-11-enoylglycerol + PPi + H+  (cytosol)
   Genes: GKD17_RS03250 [WP_007836270.1]

97. diacylglycerol kinase (n-C16:0), EC 2.7.1.107
   1,2-Diacyl-sn-glycerol dihexadecanoyl + ATP → 1,2-dihexadecanoyl-sn-glycerol 3-phosphate + ADP  (cytosol)
   Genes: GKD17_RS08350 [WP_007838259.1]

98. CDP-diacylglycerol synthetase (n-C16:0), EC 2.7.7.41
   CTP + 1,2-dihexadecanoyl-sn-glycerol 3-phosphate → CDP-1,2-dihexadecanoylglycerol + PPi + H+  (cytosol)
   Genes: GKD17_RS03250 [WP_007836270.1]

99. 14-methyl-trans-pentadec-2-enoyl-ACP:NAD+ oxidoreductase (A-specific), EC 1.3.1.0
   14-methyl-trans-pentadec-2-enoyl-ACP + NADH + H+ → 14-methyl-pentadecanoyl-ACP + NAD  (cytosol)
   Genes: GKD17_RS03610 [WP_005845903.1]

100. 4-methyl-3-oxo-pentanoyl-ACP:NADP+ oxidoreductase, EC 1.1.1.0
   4-methyl-3-oxo-pentanoyl-ACP + NADPH + H+ ⇌ 4-methyl-3-hydroxy-pentanoyl-ACP + NADP  (cytosol)
   Genes: WP_025017603.1

101. 13-methyl-trans-tetra-dec-2-enoyl-ACP:NAD+ oxidoreductase (A-specific), EC 1.3.1.0
   13-methyl-trans-tetra-dec-2-enoyl-ACP + NADH + H+ → 13-methyl-tetra-decanoyl-ACP + NAD  (cytosol)
   Genes: GKD17_RS03610 [WP_005845903.1]

102. 10-methyl-3-oxo-undecanoyl-ACP:NADP+ oxidoreductase, EC 1.1.1.0
   10-methyl-3-oxo-undecanoyl-ACP + NADPH + H+ ⇌ 10-methyl-3-hydroxy-undecanoyl-ACP + NADP  (cytosol)
   Genes: WP_025017603.1

103. 5-methyl-3-oxo-hexanoyl-ACP:NADP+ oxidoreductase, EC 1.1.1.0
   5-methyl-3-oxo-hexanoyl-ACP + NADPH + H+ ⇌ NADP + 5-methyl-3-hydroxy-hexanoyl-ACP  (cytosol)
   Genes: WP_025017603.1

104. 5-methyl-3-hydroxy-hexanoyl-ACP hydro-lyase, EC 4.2.1.0
   5-methyl-3-hydroxy-hexanoyl-ACP ⇌ 5-methyl-trans-hex-2-enoyl-ACP + H2O  (cytosol)
   Genes: GKD17_RS16665 [WP_007831696.1]

105. 5-methyl-trans-hex-2-enoyl-ACP:NAD+ oxidoreductase (A-specific), EC 1.3.1.0
   NADH + H+ + 5-methyl-trans-hex-2-enoyl-ACP → 5-methyl-hexanoyl-ACP + NAD  (cytosol)
   Genes: GKD17_RS03610 [WP_005845903.1]

106. Undecaprenyl-diphospho-N-acetylmuramoyl-(N-acetylglucosamine)-, EC 6.3.1.2
   Undecaprenyl-diphospho-N-acetylmuramoyl-(N-acetylglucosamine)-L-alanyl-D-glutamyl-L-lysyl-D-alanyl-D-alanine + ATP + NH3 → Undecaprenyl-diphospho-N-acetylmuramoyl-(N-acetylglucosamine)-L-alanyl-D-glutaminyl-L-lysyl-D-alanyl-D-alanine + ADP + Phosphate + H+  (cytosol)
   Genes: WP_117682356.1

107. myo-Inositol-1-phosphate synthase
   Inositol 1-phosphate ⇌ D-glucose-6-phosphate  (cytosol)
   Genes: GKD17_RS07260 [WP_007845157.1]

108. 10-methyl-trans-undec-2-enoyl-ACP:NAD+ oxidoreductase (A-specific), EC 1.3.1.0
   10-methyl-trans-undec-2-enoyl-ACP + NADH + H+ → 10-methyl-undecanoyl-ACP + NAD  (cytosol)
   Genes: GKD17_RS03610 [WP_005845903.1]

109. 6-methyl-trans-hept-2-enoyl-ACP:NAD+ oxidoreductase (A-specific), EC 1.3.1.0
   6-methyl-trans-hept-2-enoyl-ACP + NADH + H+ → 6-methyl-heptanoyl-ACP + NAD  (cytosol)
   Genes: GKD17_RS03610 [WP_005845903.1]

110. guanylate kinase (GMP:dATP)
   H+ + dATP + GMP ⇌ GDP + dADP  (cytosol)
   Genes: gmk [WP_007831318.1]

111. RNA transcription
   → RNA transcription  (cytosol)
   Genes: (rpoB [WP_007838957.1] or rpoC [WP_007838956.1]) and rnpA [WP_007834276.1] and WP_007854714.1 and GKD17_RS08185 [WP_005843258.1] and GKD17_RS20025 [WP_005844902.1] and (rpoB [WP_007838957.1] or rpoC [WP_007838956.1]) and nusA [WP_005838852.1] and WP_007854745.1

112. 3-hydroxyacyl-[acyl-carrier-protein] dehydratase (n-C12:1), EC 4.2.1.61
   (R)-3-hydroxy-cis-dodec-5-enoyl-[acyl-carrier protein] ⇌ trans-3-cis-5-dodecenoyl-[acyl-carrier protein] + H2O  (cytosol)
   Genes: GKD17_RS16665 [WP_007831696.1]

113. murein D,D-carboxypeptidase (murein5p4p) (periplasm), EC 3.4.16.4
   two linked disacharide pentapeptide and tetrapeptide murein units (uncrosslinked, middle of chain) + H2O ⇌ D-Alanine + two linked disacharide tetrapeptide murein units (uncrosslinked, middle of chain)  (cytosol)
   Genes: dacB [WP_007834126.1]

114. murein D,D-carboxypeptidase (murein5px4p) (periplasm), EC 3.4.16.4
   two disacharide linked murein units, pentapeptide crosslinked tetrapeptide (A2pm->D-ala) (middle of chain) + H2O ⇌ D-Alanine + two disacharide linked murein units, tetrapeptide corsslinked tetrapeptide (A2pm->D-ala) (middle of chain)  (cytosol)
   Genes: dacB [WP_007834126.1]

115. murein D,D-endopeptidase (murein4px4p) (periplasm)
   two disacharide linked murein units, tetrapeptide corsslinked tetrapeptide (A2pm->D-ala) (middle of chain) + H2O ⇌ two linked disacharide tetrapeptide murein units (uncrosslinked, middle of chain)  (cytosol)
   Genes: dacB [WP_007834126.1]

116. 7-methyl-3-oxo-octanoyl-ACP:NADP+ oxidoreductase, EC 1.1.1.0
   7-methyl-3-oxo-octanoyl-ACP + NADPH + H+ ⇌ NADP + 7-methyl-3-hydroxy-octanoyl-ACP  (cytosol)
   Genes: WP_025017603.1

117. 7-methyl-3-hydroxy-octanoyl-ACP hydro-lyase, EC 4.2.1.0
   7-methyl-3-hydroxy-octanoyl-ACP ⇌ H2O + 7-methyl-trans-oct-2-enoyl-ACP  (cytosol)
   Genes: GKD17_RS16665 [WP_007831696.1]

118. 7-methyl-trans-oct-2-enoyl-ACP:NAD+ oxidoreductase (A-specific), EC 1.3.1.0
   NADH + 7-methyl-trans-oct-2-enoyl-ACP + H+ → NAD + 7-methyl-octanoyl-ACP  (cytosol)
   Genes: GKD17_RS03610 [WP_005845903.1]

119. Acetyl-CoA:maltose O-acetyltransferase, EC 2.3.1.79
   Acetyl-CoA + Maltose → Acetyl-maltose + CoA  (cytosol)
   Genes: GKD17_RS14315 [WP_007832638.1] or GKD17_RS11460 [WP_005841261.1] or WP_016270637.1

120. aminopeptidase, EC 3.4.13.18
   Ala-Leu + H2O → L-Leucine + L-Alanine  (cytosol)
   Genes: GKD17_RS17175 [WP_007839446.1] or WP_087338660.1 or map [WP_007835433.1] or WP_087337677.1 or GKD17_RS17175 [WP_007839446.1]